Galactose metabolism in Saccharomyces cerevisiae (strain ATCC 204508 / S288c)
Subsystem of Path2Models BMID000000141353, a genome-scale metabolic model of Saccharomyces cerevisiae (strain ATCC 204508 / S288c). It holds 18 reactions and 33 genes.
The model assigns no subsystems; reactions are grouped by the KEGG pathway of their KEGG reaction, so a group may be only a fragment of its pathway. Arrows are two-way because the pipeline did not curate directions.

1. alpha-D-Glucose 1-phosphate 1,6-phosphomutase, EC 5.4.2.10, 5.4.2.2, 5.4.2.5, 5.4.2.6, 5.4.2.8
   alpha-D-glucose 6-phosphate(2-) <-> alpha-D-glucose 1-phosphate(2-)  (intracellular)
   Genes: PGM1 or PGM2 or PRM15 or MetaCyc_YMR105C_MONOMER or MetaCyc_YKL127W_MONOMER

2. UTP:alpha-D-glucose-1-phosphate uridylyltransferase, EC 2.7.7.9
   H(+) + diphosphate(3-) + UDP-D-glucose(2-) <-> H(+) + UTP (3-) + alpha-D-glucose 1-phosphate(2-)  (intracellular)
   Genes: YHL012W or UGP1 or MetaCyc_YKL035W_MONOMER or MetaCyc_YHL012W_MONOMER

3. UDP-glucose:alpha-D-galactose-1-phosphate uridylyltransferase, EC 2.7.7.12
   alpha-D-galactose 1-phosphate(2-) + UDP-D-glucose(2-) <-> alpha-D-glucose 1-phosphate(2-) + UDP-alpha-D-galactose  (intracellular)
   Genes: GAL7 or MetaCyc_YBR018C_MONOMER

4. UDP-glucose 4-epimerase, EC 5.1.3.2
   UDP-D-glucose(2-) <-> UDP-alpha-D-galactose  (intracellular)
   Genes: GAL10 or MetaCyc_YBR019C_MONOMER

5. UTP:alpha-D-galactose-1-phosphate uridylyltransferase, EC 2.7.7.10
   H(+) + diphosphate(3-) + UDP-alpha-D-galactose <-> H(+) + UTP (3-) + alpha-D-galactose 1-phosphate(2-)  (intracellular)
   Genes: GAL7

6. ATP:D-galactose 1-phosphotransferase, EC 2.7.1.6
   H(+) + alpha-D-galactose 1-phosphate(2-) + ADP <-> ATP + D-galactopyranose  (intracellular)
   Genes: GAL1 or GAL3

7. galactitol:NAD+ 1-oxidoreductase, EC 1.1.1.21
   H(+) + NADH(2-) + D-galactopyranose <-> galactitol + NAD(+)  (intracellular)
   Genes: GRE3

8. galactitol:NADP+ 1-oxidoreductase, EC 1.1.1.21
   H(+) + NADPH + D-galactopyranose <-> galactitol + NADP(+)  (intracellular)
   Genes: GRE3

9. UTP:D-Tagatose 6-phosphate 1-phosphotransferase, EC 2.7.1.11
   2 H(+) + D-tagatose 1,6-bisphosphate + UDP <-> UTP (3-) + D-tagatofuranose 6-phosphate(2-)  (intracellular)
   Genes: PFK1 or PFK2

10. ATP:D-tagatose-6-phosphate 1-phosphotransferase, EC 2.7.1.11, 2.7.1.144, 2.7.1.145, 2.7.1.56
   H(+) + D-tagatose 1,6-bisphosphate + ADP <-> ATP + D-tagatofuranose 6-phosphate(2-)  (intracellular)
   Genes: PFK1 or PFK2

11. CTP:D-Tagatose 6-phosphate 1-phosphotransferase, EC 2.7.1.11
   2 H(+) + D-tagatose 1,6-bisphosphate + CDP <-> CTP(3-) + D-tagatofuranose 6-phosphate(2-)  (intracellular)
   Genes: PFK1 or PFK2

12. ITP:D-Tagatose 6-phosphate 1-phosphotransferase, EC 2.7.1.11
   2 H(+) + D-tagatose 1,6-bisphosphate + IDP <-> ITP(3-) + D-tagatofuranose 6-phosphate(2-)  (intracellular)
   Genes: PFK1 or PFK2

13. ATP:alpha-D-glucose 6-phosphotransferase, EC 2.7.1.1, 2.7.1.2
   H(+) + alpha-D-glucose 6-phosphate(2-) + ADP <-> ATP + alpha-D-glucose  (intracellular)
   Genes: GLK1 or HXK1 or HXK2 or MetaCyc_G3O_32501_MONOMER or MetaCyc_YFR053C_MONOMER or MetaCyc_YGL253W_MONOMER

14. alpha-D-Glucose 6-phosphate phosphohydrolase, EC 3.1.3.9
   H2O + alpha-D-glucose 6-phosphate(2-) <-> phosphate + alpha-D-glucose  (intracellular)
   Genes: GLK1 or HXK1 or HXK2

15. Stachyose fructohydrolase, EC 3.2.1.26
   stachyose + H2O <-> beta-D-fructofuranose + manninotriose  (intracellular)
   Genes: SUC2

16. sucrose glucohydrolase, EC 3.2.1.10, 3.2.1.20, 3.2.1.26, 3.2.1.48
   sucrose + H2O <-> beta-D-fructofuranose + D-glucopyranose  (intracellular)
   Genes: MAL32 or IMA1 or MAL12 or IMA3 or IMA5 or IMA4 or IMA2

17. Raffinose fructohydrolase, EC 3.2.1.26
   H2O + raffinose <-> melibiose + beta-D-fructofuranose  (intracellular)
   Genes: SUC2

18. D-Galactonate hydro-lyase, EC 4.2.1.6
   D-galactonate <-> 2-dehydro-3-deoxy-D-galactonate + H2O  (intracellular)
   Genes: TES1

Genes: PGM1, PGM2, PRM15, MetaCyc_YMR105C_MONOMER, MetaCyc_YKL127W_MONOMER, GLK1, HXK1, HXK2, MetaCyc_G3O_32501_MONOMER, MetaCyc_YFR053C_MONOMER, MetaCyc_YGL253W_MONOMER, YHL012W, UGP1, MetaCyc_YKL035W_MONOMER, MetaCyc_YHL012W_MONOMER, PFK1, PFK2, SUC2, MAL32, IMA1, MAL12, IMA3, IMA5, IMA4, IMA2, GRE3, GAL10, MetaCyc_YBR019C_MONOMER, GAL7, MetaCyc_YBR018C_MONOMER, GAL1, GAL3, TES1